ATP-driven transport in an organism or community that the file does not name
Subsystem of SRR9222496.asm1 (Gibbons-Lab/2021_microbiome_course_data), a genome-scale metabolic model of an organism or community that the file does not name. It holds 11 reactions and 13 genes.
The model file names no subsystems; reactions are grouped by the subsystem or pathway that their identifiers have in BiGG, VMH, KEGG or MetaCyc, so a group may be only a fragment of its pathway.

1. L-arginine transport via ABC system (ARGabc), EC 3.6.3.21
   L-Arginine [extracellular space] + ATP [cytosol] + H2O [cytosol] => ADP [cytosol] + L-Arginine [cytosol] + H+ [cytosol] + Phosphate [cytosol]
   Genes: k141_149_12 or k141_149_13 or k141_53_12 or k141_91_138 or k141_91_139 or (k141_149_12 and k141_149_13) or (k141_149_12 and k141_149_13 and k141_149_14)
   Rhea 29879, 29880; MetaNetX MNXR95952

2. L-asparagine transport via ABC system (ASNabc)
   L-Asparagine [extracellular space] + ATP [cytosol] + H2O [cytosol] => ADP [cytosol] + L-Asparagine [cytosol] + H+ [cytosol] + Phosphate [cytosol]
   Genes: k141_149_12 or k141_149_13 or k141_53_12 or k141_91_138 or k141_91_139
   MetaNetX MNXR96065

3. Glycine transport via ABC system (GLYabc)
   ATP [cytosol] + Glycine [extracellular space] + H2O [cytosol] => ADP [cytosol] + Glycine [cytosol] + H+ [cytosol] + Phosphate [cytosol]
   Genes: k141_149_12 or k141_149_13 or k141_53_12 or k141_91_138 or k141_91_139
   MetaNetX MNXR100367

4. L-lysine transport via ABC system (LYSabc), EC 3.6.3.21
   ATP [cytosol] + H2O [cytosol] + L-Lysine [extracellular space] => ADP [cytosol] + H+ [cytosol] + L-Lysine [cytosol] + Phosphate [cytosol]
   Genes: k141_149_12 or k141_149_13 or k141_53_12 or k141_91_138 or k141_91_139
   Rhea 29887, 29888; MetaNetX MNXR101265

5. NAabc
   ATP [cytosol] + H2O [cytosol] + Sodium [extracellular space] => ADP [cytosol] + H+ [cytosol] + Sodium [cytosol] + Phosphate [cytosol]
   Genes: k141_3_34 or k141_3_60 or k141_62_14

6. PHEabc
   ATP [cytosol] + H2O [cytosol] + L-Phenylalanine [extracellular space] => ADP [cytosol] + H+ [cytosol] + L-Phenylalanine [cytosol] + Phosphate [cytosol]
   Genes: k141_149_12 or k141_149_13 or k141_53_12 or k141_91_138 or k141_91_139

7. Raffinose transport via ABC system (import) (RAFFabc)
   ATP [cytosol] + H2O [cytosol] + Raffinose [extracellular space] => ADP [cytosol] + H+ [cytosol] + Phosphate [cytosol] + Raffinose [cytosol]
   Genes: k141_145_34 and k141_145_35
   MetaNetX MNXR103417

8. L-serine transport via ABC system (SERabc)
   ATP [cytosol] + H2O [cytosol] + L-Serine [extracellular space] => ADP [cytosol] + H+ [cytosol] + Phosphate [cytosol] + L-Serine [cytosol]
   Genes: k141_149_12 or k141_149_13 or k141_53_12 or k141_91_138 or k141_91_139
   MetaNetX MNXR104351

9. L-threonine transport via ABC system (THRabc)
   ATP [cytosol] + H2O [cytosol] + L-Threonine [extracellular space] => ADP [cytosol] + H+ [cytosol] + Phosphate [cytosol] + L-Threonine [cytosol]
   Genes: k141_149_12 or k141_149_13 or k141_53_12 or k141_91_138 or k141_91_139 or (k141_129_39 and k141_35_6)
   MetaNetX MNXR104849

10. TRPabc
   ATP [cytosol] + H2O [cytosol] + L-Tryptophan [extracellular space] => ADP [cytosol] + H+ [cytosol] + Phosphate [cytosol] + L-Tryptophan [cytosol]
   Genes: k141_149_12 or k141_149_13 or k141_53_12 or k141_91_138 or k141_91_139

11. TYRabc
   ATP [cytosol] + H2O [cytosol] + L-Tyrosine [extracellular space] => ADP [cytosol] + H+ [cytosol] + Phosphate [cytosol] + L-Tyrosine [cytosol]
   Genes: k141_149_12 or k141_149_13 or k141_53_12 or k141_91_138 or k141_91_139

Genes: k141_149_12, k141_149_13, k141_53_12, k141_91_138, k141_91_139, k141_149_14, k141_3_34, k141_3_60, k141_62_14, k141_145_34, k141_145_35, k141_129_39, k141_35_6